Purine catabolism in Salmonella enterica subsp enterica serovar Typhimurium str SL1344
Subsystem of AGORA2 Salmonella enterica subsp enterica serovar Typhimurium str SL1344, a genome-scale metabolic model of Salmonella enterica subsp enterica serovar Typhimurium str SL1344, version 2.01. It holds 17 reactions and 23 genes.

1. 5aizc decarboxylase, EC 4.1.1.21
   5-amino-1-(5-phospho-D-ribosyl)imidazole-4-carboxylate + H+ → 5-amino-1-(5-phospho-D-ribosyl)imidazole + CO2  (cytosol)
   Genes: (SL1344_RS02710 and SL1344_RS02705) or SL1344_RS02705 or SL1344_RS02710

2. 5-Hydroxyisourate amidohydrolase
   5-Hydroxyisourate + H2O ⇌ 5-Hydroxy-2-oxo-4-ureido-2,5-dihydro-1H-imidazole-5-carboxylate + H+  (cytosol)
   Genes: WP_000126580.1 or SL1344_RS05730 or WP_000459930.1

3. Adenosine Deaminase, EC 3.5.4.4
   Adenosine + H2O + H+ → Inosine + Ammonium  (cytosol)
   Genes: WP_000565569.1 or SL1344_RS07275

4. Purine-Nucleoside Phosphorylase (Inosine), EC 2.4.2.1, 2.4.2.15
   Inosine + phosphate ⇌ Hypoxanthine + alpha-D-Ribose 1-phosphate  (cytosol)
   Genes: SL1344_RS23445 or SL1344_RS12435 or (WP_000224870.1 or WP_001119759.1)

5. Purine-Nucleoside Phosphorylase (Deoxyinosine), EC 2.4.2.1, 2.4.2.4
   Deoxyinosine + phosphate ⇌ 2-Deoxy-D-ribose 1-phosphate + Hypoxanthine  (cytosol)
   Genes: SL1344_RS23445 or SL1344_RS12435 or (WP_000224870.1 or WP_001119759.1)

6. Purine-Nucleoside Phosphorylase (Deoxyadenosine), EC 2.4.2.1
   2-deoxyadenosine + phosphate ⇌ 2-Deoxy-D-ribose 1-phosphate + Adenine  (cytosol)
   Genes: SL1344_RS23445 or SL1344_RS12435 or (WP_001119759.1 or WP_000224870.1)

7. Purine-Nucleoside Phosphorylase (Deoxyguanosine), EC 2.4.2.1, 2.4.2.4
   Deoxyguanosine + phosphate ⇌ 2-Deoxy-D-ribose 1-phosphate + Guanine  (cytosol)
   Genes: SL1344_RS23445 or SL1344_RS12435 or (WP_000224870.1 or WP_001119759.1)

8. Guanine Deaminase, EC 3.5.4.3
   Guanine + H2O + H+ → Ammonium + Xanthine  (cytosol)
   Genes: WP_000565569.1 or SL1344_RS07275

9. Xanthine phosphoribosyltransferase, reversible, EC 2.4.2.22, 2.4.2.8
   Diphosphate + Xanthosine 5-phosphate ⇌ 5-Phospho-alpha-D-ribose 1-diphosphate + Xanthine  (cytosol)
   Genes: SL1344_RS00865 or SL1344_RS01625 or WP_001292018.1

10. Purine-Nucleoside Phosphorylase (Guanosine), EC 2.4.2.1, 2.4.2.15
   Guanosine + phosphate ⇌ Guanine + alpha-D-Ribose 1-phosphate  (cytosol)
   Genes: SL1344_RS23445 or SL1344_RS12435 or (WP_000224870.1 or WP_001119759.1)

11. Purine nucleoside:orthophosphate ribosyltransferase
   Nebularine + phosphate ⇌ Purine + alpha-D-Ribose 1-phosphate  (cytosol)
   Genes: WP_001119759.1 or WP_000224870.1

12. adenosine hydrolase, EC 3.2.2.8
   Adenosine + H2O → Adenine + D-ribose  (cytosol)
   Genes: SL1344_RS00260

13. allantoinase, EC 3.5.2.5
   Allantoin + H2O → allantoate + H+  (cytosol)
   Genes: SL1344_RS02655

14. Allantoate amidinohydrolase, EC 3.5.3.4
   allantoate + H2O ⇌ (-)-Ureidoglycolate + Urea  (cytosol)
   Genes: WP_000195682.1

15. ureidoglycolate dehydrogenase, EC 1.1.1.154
   NAD+ + (-)-Ureidoglycolate → H+ + NADH + Oxalureate  (cytosol)
   Genes: (WP_000703934.1 or WP_000104231.1 or SL1344_RS02680) or (WP_000703934.1 or SL1344_RS02680 or WP_000104231.1)

16. (S)-urdglyc[c]:nad[c]P+ oxidoreductase, EC 1.1.1.154
   NADP+ + (-)-Ureidoglycolate ⇌ H+ + NADPH + Oxalureate  (cytosol)
   Genes: (WP_000703934.1 or SL1344_RS02680 or WP_000104231.1) or (WP_000703934.1 or WP_000104231.1 or SL1344_RS02680)

17. 5-Nucleotidase (IMP), EC 3.1.3.5, 3.1.3.99
   H2O + IMP → Inosine + phosphate  (cytosol)
   Genes: SL1344_RS02515 or SL1344_RS00170 or SL1344_RS21090

Genes: SL1344_RS02710, SL1344_RS02705, WP_000126580.1, SL1344_RS05730, WP_000459930.1, WP_000565569.1, SL1344_RS07275, SL1344_RS00260, WP_000195682.1, SL1344_RS02655, SL1344_RS02515, SL1344_RS00170, SL1344_RS21090, WP_001119759.1, WP_000224870.1, SL1344_RS23445, SL1344_RS12435, WP_000703934.1, WP_000104231.1, SL1344_RS02680, SL1344_RS00865, SL1344_RS01625, WP_001292018.1